Homologous recombination - Corynebacterium sp. ATCC 6931
KEGG pathway coa03440
Organism: Corynebacterium sp. ATCC 6931 (Prokaryotes > Bacteria > Actinomycetota > Corynebacterium)
The steps and any description are KEGG's general ones. This genome's genes are matched to them by orthology.
Class: Genetic Information Processing > Replication and repair

[Genes]
- pnp (DR71_2038): polyribonucleotide nucleotidyltransferase [K00962; EC 2.7.7.8]
- ruvC (DR71_2138): crossover junction endodeoxyribonuclease RuvC [K01159; EC 3.1.21.10]
- dnaB (DR71_1032): replicative DNA helicase [K02314; EC 5.6.2.3]
- dnaG (DR71_406): DNA primase [K02316; EC 2.7.7.101]
- polA (DR71_199): DNA polymerase I [K02335; EC 2.7.7.7]
- dnaE (DR71_269): DNA polymerase III, alpha subunit [K02337; EC 2.7.7.7]
- dnaN (DR71_1068): DNA polymerase III, beta subunit [K02338; EC 2.7.7.7]
- holA (DR71_1731): DNA polymerase III, delta subunit [K02340; EC 2.7.7.7]
- DR71_1316: DNA polymerase III, delta subunit [K02341; EC 2.7.7.7]
- DR71_1234: exonuclease family protein [K02342; EC 2.7.7.7]
- DR71_1899: exonuclease family protein [K02342; EC 2.7.7.7]
- DR71_1930: exonuclease family protein [K02342; EC 2.7.7.7]
- DR71_259: exonuclease family protein [K02342; EC 2.7.7.7]
- DR71_319: exonuclease, DNA polymerase III, epsilon subunit family domain protein [K02342; EC 2.7.7.7]
- dnaX (DR71_1229): DNA polymerase III, subunit gamma and tau [K02343; EC 2.7.7.7]
- ssb (DR71_1034): single-strand DNA-binding protein [K03111]
- ssb (DR71_1693): single-strand DNA-binding protein [K03111]
- ruvA (DR71_2139): holliday junction DNA helicase RuvA [K03550]
- ruvB (DR71_2140): Holliday junction DNA helicase RuvB [K03551; EC 5.6.2.4]
- recA (DR71_2058): recombination protein RecA [K03553]
- DR71_2059: regulatory protein [K03565]
- recO (DR71_415): DNA repair protein RecO (recombination protein O) [K03584]
- recF (DR71_1069): DNA replication and repair protein RecF [K03629]
- recN (DR71_143): DNA repair protein RecN (Recombination protein N) [K03631]
- DR71_1306: divergent AAA domain protein [K03655; EC 5.6.2.4]
- DR71_1967: hypothetical protein [K03655; EC 5.6.2.4]
- pcrA (DR71_1554): ATP-dependent DNA helicase PcrA [K03657; EC 5.6.2.4]
- DR71_1627: hypothetical protein [K03657; EC 5.6.2.4]
- DR71_1629: hypothetical protein [K03657; EC 5.6.2.4]
- DR71_2177: putative dNA replication factor Y [K04066; EC 5.6.2.4]
- recR (DR71_1231): recombination protein RecR [K06187]
